One subsystem of Gut microbiome atlas model msp_0618, a genome-scale metabolic model of Turicimonas muris (metagenomic species pangenome msp_0618): 3 reactions.
The model file names no subsystems; reactions are grouped by the subsystem or pathway that their identifiers have in BiGG, VMH, KEGG or MetaCyc, so a group may be only a fragment of its pathway.

- NADPH + H+ + Chinone -> NADP + Quinol in the cytosol. NADPH:p-benzoquinone oxidoreductase (EC 1.6.5.6, 1.6.5.2), no gene assigned.
- H2O + Benzamide -> NH3 + Benzoate in the cytosol. Acylamide aminohydrolase (EC 3.5.1.4), no gene assigned.
- 2 H2O + Cyanobenzene <-> NH3 + Benzoate in the cytosol. Nitrile aminohydrolase (EC 3.5.5.1), no gene assigned.

Subsystem: Aminobenzoate degradation